2774_or_mb1_mdr_rdr_dp_mb2_lib_bz_fix (JorgeAEP/JorgeEspejel_MasterThesis): Glycerophospholipid metabolism
Organism: an organism or community that the file does not name
86 reactions and 20 genes.
The model file names no subsystems; reactions are grouped by the subsystem or pathway that their identifiers have in BiGG, VMH, KEGG or MetaCyc, so a group may be only a fragment of its pathway.

1. 2-acyl-glycerophospho-ethanolamine acyltransferase (n-C18:0), EC 2.3.1.40
   2-Acyl-sn-glycero-3-phosphoethanolamine (n-C18:0) + ATP + Octadecanoate (n-C18:0) => AMP + Phosphatidylethanolamine (dioctadecanoyl, n-C18:0) + Diphosphate  (cytosol)

2. Acyl-(acyl carrier protein):phosphate acyltransferase (C14:0)
   H+ + Myristoyl-ACP (n-C14:0ACP) + Phosphate => Acyl carrier protein + Tetradecanoyl-phosphate (n-C14:0)  (cytosol)
   Genes: LFDGHD_00298 or LFDGHD_01492

3. Acylphosphatase (C14:0)
   H2O + Tetradecanoyl-phosphate (n-C14:0) => 2 H+ + Phosphate + Tetradecanoate (n-C14:0)  (cytosol)
   Genes: LFDGHD_03898

4. Acyl-(acyl carrier protein):phosphate acyltransferase (C16:0)
   H+ + Palmitoyl-ACP (n-C16:0ACP) + Phosphate => Acyl carrier protein + Hexadecanoyl-phosphate (n-C16:0)  (cytosol)
   Genes: LFDGHD_00298 or LFDGHD_01492

5. Acylphosphatase (C16:0)
   H2O + Hexadecanoyl-phosphate (n-C16:0) => 2 H+ + Hexadecanoate (n-C16:0) + Phosphate  (cytosol)
   Genes: LFDGHD_03898

6. Acyl-(acyl carrier protein):phosphate acyltransferase (C18:1)
   H+ + Cis-octadec-11-enoyl-[acyl-carrier protein] (n-C18:1) + Phosphate => Acyl carrier protein + Octadecanoyl-phosphate (n-C18:1)  (cytosol)
   Genes: LFDGHD_00298 or LFDGHD_01492

7. Acylphosphatase (C18:1)
   H2O + Octadecanoyl-phosphate (n-C18:1) => 2 H+ + Octadecenoate (n-C18:1) + Phosphate  (cytosol)
   Genes: LFDGHD_03898

8. Aldose reductase (acetol)
   Acetol cytosol + H+ + NADH => (R)-Propane-1,2-diol + NAD+  (cytosol)

9. Diacylglycerol kinase (n-C12:0)
   1,2-Diacyl-sn-glycerol (didodecanoyl, n-C12:0) + ATP => ADP + H+ + 1,2-didodecanoyl-sn-glycerol 3-phosphate  (cytosol)
   Genes: LFDGHD_02781

10. CDP-diacylglycerol synthetase (n-C12:0), EC 2.7.7.41
   CTP + H+ + 1,2-didodecanoyl-sn-glycerol 3-phosphate => CDP-1,2-didodecanoylglycerol + Diphosphate  (cytosol)
   Genes: LFDGHD_01725 or LFDGHD_04576

11. Phosphatidylglycerol synthase (n-C12:0), EC 2.7.8.5
   CDP-1,2-didodecanoylglycerol + Glycerol 3-phosphate => CMP + H+ + Phosphatidylglycerophosphate (didodecanoyl, n-C12:0)  (cytosol)
   Genes: LFDGHD_00247

12. Phosphatidylglycerol phosphate phosphatase (n-C14:0), EC 3.1.3.27
   H2O + Phosphatidylglycerophosphate (didodecanoyl, n-C12:0) => Phosphatidylglycerol (didodecanoyl, n-C12:0) + Phosphate  (cytosol)
   Genes: LFDGHD_04449

13. Diacylglycerol kinase (n-C14:0)
   1,2-Diacyl-sn-glycerol (ditetradecanoyl, n-C14:0) + ATP => ADP + H+ + 1,2-ditetradecanoyl-sn-glycerol 3-phosphate  (cytosol)
   Genes: LFDGHD_02781

14. CDP-diacylglycerol synthetase (n-C14:0), EC 2.7.7.41
   CTP + H+ + 1,2-ditetradecanoyl-sn-glycerol 3-phosphate => CDP-1,2-ditetradecanoylglycerol + Diphosphate  (cytosol)
   Genes: LFDGHD_01725 or LFDGHD_04576

15. Phosphatidylglycerol synthase (n-C14:0)
   CDP-1,2-ditetradecanoylglycerol + Glycerol 3-phosphate => CMP + H+ + Phosphatidylglycerophosphate (ditetradecanoyl, n-C14:0)  (cytosol)
   Genes: LFDGHD_00247

16. Phosphatidylglycerol phosphate phosphatase (n-C14:0)
   H2O + Phosphatidylglycerophosphate (ditetradecanoyl, n-C14:0) => Phosphatidylglycerol (ditetradecanoyl, n-C14:0) + Phosphate  (cytosol)
   Genes: LFDGHD_04449

17. Diacylglycerol kinase (n-C14:1)
   1,2-Diacyl-sn-glycerol (ditetradec-7-enoyl, n-C14:1) + ATP => ADP + H+ + 1,2-ditetradec-7-enoyl-sn-glycerol 3-phosphate  (cytosol)

18. CDP-diacylglycerol synthetase (n-C14:1), EC 2.7.7.41
   CTP + H+ + 1,2-ditetradec-7-enoyl-sn-glycerol 3-phosphate => CDP-1,2-ditetradec-7-enoylglycerol + Diphosphate  (cytosol)
   Genes: LFDGHD_01725

19. Phosphatidylglycerol synthase (n-C14:1)
   CDP-1,2-ditetradec-7-enoylglycerol + Glycerol 3-phosphate => CMP + H+ + Phosphatidylglycerophosphate (ditetradec-7-enoyl, n-C14:1)  (cytosol)
   Genes: LFDGHD_00247

20. Phosphatidylglycerol phosphate phosphatase (n-C14:1)
   H2O + Phosphatidylglycerophosphate (ditetradec-7-enoyl, n-C14:1) => Phosphatidylglycerol (ditetradec-7-enoyl, n-C14:1) + Phosphate  (cytosol)
   Genes: LFDGHD_04449

21. Glycerol 3 phosphate dehydrogenase  NAD, EC 1.1.1.8, 1.1.1.94
   Dihydroxyacetone phosphate + H+ + NADH <=> Glycerol 3-phosphate + NAD+  (cytosol)
   Genes: LFDGHD_02738 or LFDGHD_04710

22. Glycerol-3-phosphate acyltransferase (C16:0), EC 2.3.1.15
   Glycerol 3-phosphate + Palmitoyl-ACP (n-C16:0ACP) => 1-hexadecanoyl-sn-glycerol 3-phosphate + Acyl carrier protein  (cytosol)
   Genes: LFDGHD_00298 or LFDGHD_01492 or LFDGHD_01750

23. 1-hexadecanoyl-sn-glycerol 3-phosphate O-acyltransferase (n-C16:0), EC 2.3.1.51
   1-hexadecanoyl-sn-glycerol 3-phosphate + Palmitoyl-ACP (n-C16:0ACP) => Acyl carrier protein + 1,2-dihexadecanoyl-sn-glycerol 3-phosphate  (cytosol)
   Genes: LFDGHD_00393 or LFDGHD_04499

24. CDP-diacylglycerol synthetase (n-C16:0), EC 2.7.7.41
   CTP + H+ + 1,2-dihexadecanoyl-sn-glycerol 3-phosphate => CDP-1,2-dihexadecanoylglycerol + Diphosphate  (cytosol)
   Genes: LFDGHD_01725 or LFDGHD_04576

25. Phosphatidylglycerol synthase (n-C16:0), EC 2.7.8.5
   CDP-1,2-dihexadecanoylglycerol + Glycerol 3-phosphate => CMP + H+ + Phosphatidylglycerophosphate (dihexadecanoyl, n-C16:0)  (cytosol)
   Genes: LFDGHD_00247

26. Phosphatidylglycerol phosphate phosphatase (n-C16:0), EC 3.1.3.27
   H2O + Phosphatidylglycerophosphate (dihexadecanoyl, n-C16:0) => Phosphatidylglycerol (dihexadecanoyl, n-C16:0) + Phosphate  (cytosol)
   Genes: LFDGHD_02169 or LFDGHD_04449

27. Phosphatidylserine syntase (n-C16:0), EC 2.7.8.8
   CDP-1,2-dihexadecanoylglycerol + L-Serine => CMP + H+ + Phosphatidylserine (dihexadecanoyl, n-C16:0)  (cytosol)
   Genes: LFDGHD_02888

28. Phosphatidylserine decarboxylase (n-C16:0), EC 4.1.1.65
   H+ + Phosphatidylserine (dihexadecanoyl, n-C16:0) => CO2 + Phosphatidylethanolamine (dihexadecanoyl, n-C16:0)  (cytosol)
   Genes: LFDGHD_01724

29. Phosphatidate phosphatase (n-C16:0), EC 3.1.3.4
   H2O + 1,2-dihexadecanoyl-sn-glycerol 3-phosphate => 1,2-Diacyl-sn-glycerol (dihexadecanoyl, n-C16:0) + Phosphate  (cytosol)
   Genes: LFDGHD_02169

30. Diacylglycerol kinase (n-C16:0), EC 2.7.1.107
   1,2-Diacyl-sn-glycerol (dihexadecanoyl, n-C16:0) + ATP => ADP + H+ + 1,2-dihexadecanoyl-sn-glycerol 3-phosphate  (cytosol)
   Genes: LFDGHD_01808 or LFDGHD_02781

31. Glycerol-3-phosphate acyltransferase (C18:1), EC 2.3.1.15
   Glycerol 3-phosphate + Cis-octadec-11-enoyl-[acyl-carrier protein] (n-C18:1) => 1-octadec-11-enoyl-sn-glycerol 3-phosphate + Acyl carrier protein  (cytosol)
   Genes: LFDGHD_00298 or LFDGHD_01492 or LFDGHD_01750

32. 1-octadec-7-enoyl-sn-glycerol 3-phosphate O-acyltransferase (n-C18:1), EC 2.3.1.51
   1-octadec-11-enoyl-sn-glycerol 3-phosphate + Cis-octadec-11-enoyl-[acyl-carrier protein] (n-C18:1) => Acyl carrier protein + 1,2-dioctadec-11-enoyl-sn-glycerol 3-phosphate  (cytosol)
   Genes: LFDGHD_00393

33. CDP-diacylglycerol synthetase (n-C18:1), EC 2.7.7.41
   CTP + H+ + 1,2-dioctadec-11-enoyl-sn-glycerol 3-phosphate => CDP-1,2-dioctadec-11-enoylglycerol + Diphosphate  (cytosol)
   Genes: LFDGHD_01725 or LFDGHD_04576

34. Phosphatidylglycerol synthase (n-C18:1), EC 2.7.8.5
   CDP-1,2-dioctadec-11-enoylglycerol + Glycerol 3-phosphate => CMP + H+ + Phosphatidylglycerophosphate (dioctadec-11-enoyl, n-C18:1)  (cytosol)
   Genes: LFDGHD_00247

35. Phosphatidylglycerol phosphate phosphatase (n-C18:1), EC 3.1.3.27
   H2O + Phosphatidylglycerophosphate (dioctadec-11-enoyl, n-C18:1) => Phosphatidylglycerol (dioctadec-11-enoyl, n-C18:1) + Phosphate  (cytosol)
   Genes: LFDGHD_04449

36. Phosphatidylserine syntase (n-C18:1), EC 2.7.8.8
   CDP-1,2-dioctadec-11-enoylglycerol + L-Serine => CMP + H+ + Phosphatidylserine (dioctadec-11-enoyl, n-C18:1)  (cytosol)
   Genes: LFDGHD_02888

37. Phosphatidylserine decarboxylase (n-C18:1), EC 4.1.1.65
   H+ + Phosphatidylserine (dioctadec-11-enoyl, n-C18:1) => CO2 + Phosphatidylethanolamine (dioctadec-11-enoyl, n-C18:1)  (cytosol)
   Genes: LFDGHD_01724

38. Phosphatidate phosphatase (n-C18:1)
   H2O + 1,2-dioctadec-11-enoyl-sn-glycerol 3-phosphate => 1,2-Diacyl-sn-glycerol (dioctadec-11-enoyl, n-C18:1) + Phosphate  (cytosol)
   Genes: LFDGHD_02169

39. Diacylglycerol kinase (n-C18:1)
   1,2-Diacyl-sn-glycerol (dioctadec-11-enoyl, n-C18:1) + ATP => ADP + H+ + 1,2-dioctadec-11-enoyl-sn-glycerol 3-phosphate  (cytosol)
   Genes: LFDGHD_02781

40. Phosphatidylglycerol synthase (n-C16:1), EC 2.7.8.5
   CDP-1,2-dihexadec-9-enoylglycerol + Glycerol 3-phosphate => CMP + H+ + Phosphatidylglycerophosphate (dihexadec-9-enoyl, n-C16:1)  (cytosol)
   Genes: LFDGHD_00247

41. Phosphatidylglycerol phosphate phosphatase (n-C16:1), EC 3.1.3.27
   H2O + Phosphatidylglycerophosphate (dihexadec-9-enoyl, n-C16:1) => Phosphatidylglycerol (dihexadec-9-enoyl, n-C16:1) + Phosphate  (cytosol)
   Genes: LFDGHD_04449

42. Phosphatidylglycerol synthase (n-C18:0), EC 2.7.8.5
   CDP-1,2-dioctadecanoylglycerol + Glycerol 3-phosphate => CMP + H+ + Phosphatidylglycerophosphate (dioctadecanoyl, n-C18:0)  (cytosol)
   Genes: LFDGHD_00247

43. Phosphatidylglycerol phosphate phosphatase (n-C18:0), EC 3.1.3.27
   H2O + Phosphatidylglycerophosphate (dioctadecanoyl, n-C18:0) => Phosphatidylglycerol (dioctadecanoyl, n-C18:0) + Phosphate  (cytosol)
   Genes: LFDGHD_04449

44. Glycerophosphodiester phosphodiesterase (Glycerophosphoethanolamine), EC 3.1.4.2, 3.1.4.46
   Sn-Glycero-3-phosphoethanolamine + H2O => Ethanolamine + Glycerol 3-phosphate + H+  (cytosol)
   Genes: LFDGHD_00633

45. Glycerophosphodiester phosphodiesterase (Glycerophosphoglycerol), EC 3.1.4.46
   Glycerophosphoglycerol + H2O => Glycerol 3-phosphate + Glycerol + H+  (cytosol)
   Genes: LFDGHD_00633

46. Phosphatidylglycerol phosphate phosphatase (periplasm, n-C14:0), EC 3.1.3.27
   H2O + Phosphatidylglycerophosphate (didodecanoyl, n-C12:0) => Phosphatidylglycerol (didodecanoyl, n-C12:0) + Phosphate  (periplasm)
   Genes: LFDGHD_04449

47. Cardiolipin synthase (periplasmic, n-C12:0)
   2 Phosphatidylglycerol (didodecanoyl, n-C12:0) <=> Cardiolipin (tetradodecanoyl, n-C12:0) + Glycerol  (periplasm)
   Genes: LFDGHD_00747

48. Cardiolipin hydrolase (periplasm, n-C12:0)
   Cardiolipin (tetradodecanoyl, n-C12:0) + H2O => H+ + 1,2-didodecanoyl-sn-glycerol 3-phosphate + Phosphatidylglycerol (didodecanoyl, n-C12:0)  (periplasm)

49. Phosphatidate phosphatase (periplasmic, n-C12:0)
   H2O + 1,2-didodecanoyl-sn-glycerol 3-phosphate => 1,2-Diacyl-sn-glycerol (didodecanoyl, n-C12:0) + Phosphate  (periplasm)

50. Cardiolipin synthase (periplasmic, n-C14:0)
   2 Phosphatidylglycerol (ditetradecanoyl, n-C14:0) <=> Cardiolipin (tetratetradecanoyl, n-C14:0) + Glycerol  (periplasm)
   Genes: LFDGHD_00747

51. Cardiolipin hydrolase (periplasm, n-C14:0)
   Cardiolipin (tetratetradecanoyl, n-C14:0) + H2O => H+ + 1,2-ditetradecanoyl-sn-glycerol 3-phosphate + Phosphatidylglycerol (ditetradecanoyl, n-C14:0)  (periplasm)

52. Phosphatidate phosphatase (periplasmic, n-C14:0)
   H2O + 1,2-ditetradecanoyl-sn-glycerol 3-phosphate => 1,2-Diacyl-sn-glycerol (ditetradecanoyl, n-C14:0) + Phosphate  (periplasm)

53. Cardiolipin synthase (periplasmic, n-C14:1)
   2 Phosphatidylglycerol (ditetradec-7-enoyl, n-C14:1) <=> Cardiolipin (tetratetradec-7-enoyl, n-C14:1) + Glycerol  (periplasm)
   Genes: LFDGHD_00747

54. Cardiolipin hydrolase (periplasm, n-C14:1)
   Cardiolipin (tetratetradec-7-enoyl, n-C14:1) + H2O => H+ + 1,2-ditetradec-7-enoyl-sn-glycerol 3-phosphate + Phosphatidylglycerol (ditetradec-7-enoyl, n-C14:1)  (periplasm)

55. Phosphatidate phosphatase (periplasmic, n-C14:1)
   H2O + 1,2-ditetradec-7-enoyl-sn-glycerol 3-phosphate => 1,2-Diacyl-sn-glycerol (ditetradec-7-enoyl, n-C14:1) + Phosphate  (periplasm)

56. Cardiolipin synthase (periplasmic, n-C16:0)
   2 Phosphatidylglycerol (dihexadecanoyl, n-C16:0) <=> Cardiolipin (tetrahexadecanoyl, n-C16:0) + Glycerol  (periplasm)
   Genes: LFDGHD_00747

57. Cardiolipin hydrolase (periplasm, n-C16:0)
   Cardiolipin (tetrahexadecanoyl, n-C16:0) + H2O => H+ + 1,2-dihexadecanoyl-sn-glycerol 3-phosphate + Phosphatidylglycerol (dihexadecanoyl, n-C16:0)  (periplasm)

58. Phosphatidate phosphatase (periplasmic, n-C16:0), EC 3.1.3.4
   H2O + 1,2-dihexadecanoyl-sn-glycerol 3-phosphate => 1,2-Diacyl-sn-glycerol (dihexadecanoyl, n-C16:0) + Phosphate  (periplasm)

59. Cardiolipin synthase (periplasmic, n-C16:1)
   2 Phosphatidylglycerol (dihexadec-9-enoyl, n-C16:1) <=> Cardiolipin (tetrahexadec-9-enoyl, n-C16:1) + Glycerol  (periplasm)
   Genes: LFDGHD_00747

60. Cardiolipin hydrolase (periplasm, n-C16:1)
   Cardiolipin (tetrahexadec-9-enoyl, n-C16:1) + H2O => H+ + 1,2-dihexadec-9-enoyl-sn-glycerol 3-phosphate + Phosphatidylglycerol (dihexadec-9-enoyl, n-C16:1)  (periplasm)

61. Phosphatidate phosphatase (periplasmic, n-C16:1)
   H2O + 1,2-dihexadec-9-enoyl-sn-glycerol 3-phosphate => 1,2-Diacyl-sn-glycerol (dihexadec-9-enoyl, n-C16:1) + Phosphate  (periplasm)

62. Cardiolipin synthase (periplasmic, n-C18:0)
   2 Phosphatidylglycerol (dioctadecanoyl, n-C18:0) <=> Cardiolipin (tetraoctadecanoyl, n-C18:0) + Glycerol  (periplasm)
   Genes: LFDGHD_00747

63. Cardiolipin hydrolase (periplasm, n-C18:0)
   Cardiolipin (tetraoctadecanoyl, n-C18:0) + H2O => H+ + 1,2-dioctadecanoyl-sn-glycerol 3-phosphate + Phosphatidylglycerol (dioctadecanoyl, n-C18:0)  (periplasm)

64. Phosphatidate phosphatase (periplasmic, n-C18:0)
   H2O + 1,2-dioctadecanoyl-sn-glycerol 3-phosphate => 1,2-Diacyl-sn-glycerol (dioctadecanoyl, n-C18:0) + Phosphate  (periplasm)

65. Cardiolipin synthase (periplasmic, n-C18:1)
   2 Phosphatidylglycerol (dioctadec-11-enoyl, n-C18:1) <=> Cardiolipin (tetraoctadec-11-enoyl, n-C18:1) + Glycerol  (periplasm)
   Genes: LFDGHD_00747

66. Cardiolipin hydrolase (periplasm, n-C18:1)
   Cardiolipin (tetraoctadec-11-enoyl, n-C18:1) + H2O => H+ + 1,2-dioctadec-11-enoyl-sn-glycerol 3-phosphate + Phosphatidylglycerol (dioctadec-11-enoyl, n-C18:1)  (periplasm)

67. Phosphatidate phosphatase (periplasmic, n-C18:1)
   H2O + 1,2-dioctadec-11-enoyl-sn-glycerol 3-phosphate => 1,2-Diacyl-sn-glycerol (dioctadec-11-enoyl, n-C18:1) + Phosphate  (periplasm)

68. Phospholipase A2 (phosphatidylglycerol, n-C18:1) (periplasm)
   H2O + Phosphatidylglycerol (dioctadec-11-enoyl, n-C18:1) => 1-Acyl-sn-glycero-3-phosphoglycerol (n-C18:1) + H+ + Octadecenoate (n-C18:1)  (periplasm)

69. Lysophospholipase L1  2 acylglycerophosphoglycerol  n C181   periplasm
   1-Acyl-sn-glycero-3-phosphoglycerol (n-C18:1) + H2O => Glycerophosphoglycerol + H+ + Vaccenic acid  (periplasm)
   Genes: LFDGHD_00282

70. Phosphatidylglycerol phosphate phosphatase (periplasm, n-C14:0)
   H2O + Phosphatidylglycerophosphate (ditetradecanoyl, n-C14:0) => Phosphatidylglycerol (ditetradecanoyl, n-C14:0) + Phosphate  (periplasm)
   Genes: LFDGHD_04449

71. Phosphatidylglycerol phosphate phosphatase (periplasm, n-C14:1)
   H2O + Phosphatidylglycerophosphate (ditetradec-7-enoyl, n-C14:1) => Phosphatidylglycerol (ditetradec-7-enoyl, n-C14:1) + Phosphate  (periplasm)
   Genes: LFDGHD_04449

72. Phosphatidylglycerol phosphate phosphatase (periplasm, n-C16:0), EC 3.1.3.27
   H2O + Phosphatidylglycerophosphate (dihexadecanoyl, n-C16:0) => Phosphatidylglycerol (dihexadecanoyl, n-C16:0) + Phosphate  (periplasm)
   Genes: LFDGHD_04449

73. Phosphatidylglycerol phosphate phosphatase (periplasm, n-C16:1), EC 3.1.3.27
   H2O + Phosphatidylglycerophosphate (dihexadec-9-enoyl, n-C16:1) => Phosphatidylglycerol (dihexadec-9-enoyl, n-C16:1) + Phosphate  (periplasm)
   Genes: LFDGHD_04449

74. Phosphatidylglycerol phosphate phosphatase (periplasm, n-C18:0), EC 3.1.3.27
   H2O + Phosphatidylglycerophosphate (dioctadecanoyl, n-C18:0) => Phosphatidylglycerol (dioctadecanoyl, n-C18:0) + Phosphate  (periplasm)
   Genes: LFDGHD_04449

75. Phosphatidylglycerol phosphate phosphatase (periplasm, n-C18:1), EC 3.1.3.27
   H2O + Phosphatidylglycerophosphate (dioctadec-11-enoyl, n-C18:1) => Phosphatidylglycerol (dioctadec-11-enoyl, n-C18:1) + Phosphate  (periplasm)
   Genes: LFDGHD_04449

76. Phospholipase A1 (phosphatidylethanolamine, n-C18:0) (periplasm), EC 3.1.1.32
   H2O + Phosphatidylethanolamine (dioctadecanoyl, n-C18:0) => 2-Acyl-sn-glycero-3-phosphoethanolamine (n-C18:0) + H+ + Octadecanoate (n-C18:0)  (periplasm)

77. Phospholipase A2 (phosphatidylethanolamine, n-C18:1) (periplasm)
   H2O + Phosphatidylethanolamine (dioctadec-11-enoyl, n-C18:1) => 1-Acyl-sn-glycero-3-phosphoethanolamine (n-C18:1) + H+ + Octadecenoate (n-C18:1)  (periplasm)

78. Lysophospholipase L1  2 acylglycerophosphoethanolamine  n C181   periplasm
   1-Acyl-sn-glycero-3-phosphoethanolamine (n-C18:1) + H2O => Sn-Glycero-3-phosphoethanolamine + H+ + Vaccenic acid  (periplasm)
   Genes: LFDGHD_00282

79. Diacylglycerol kinase (n-C16:1)
   1,2-Diacyl-sn-glycerol (dihexadec-9-enoyl, n-C16:1) + ATP => ADP + H+ + 1,2-dihexadec-9-enoyl-sn-glycerol 3-phosphate  (cytosol)
   Genes: LFDGHD_02781

80. CDP-diacylglycerol synthetase (n-C16:1), EC 2.7.7.41
   CTP + H+ + 1,2-dihexadec-9-enoyl-sn-glycerol 3-phosphate => CDP-1,2-dihexadec-9-enoylglycerol + Diphosphate  (cytosol)
   Genes: LFDGHD_01725 or LFDGHD_04576

81. Phosphatidylserine syntase (n-C16:1), EC 2.7.8.8
   CDP-1,2-dihexadec-9-enoylglycerol + L-Serine => CMP + H+ + Phosphatidylserine (dihexadec-9-enoyl, n-C16:1)  (cytosol)
   Genes: LFDGHD_02888

82. Phosphatidylserine decarboxylase (n-C16:1), EC 4.1.1.65
   H+ + Phosphatidylserine (dihexadec-9-enoyl, n-C16:1) => CO2 + Phosphatidylethanolamine (dihexadec-9enoyl, n-C16:1)  (cytosol)
   Genes: LFDGHD_01724

83. Phosphatidate phosphatase (n-C16:1)
   H2O + 1,2-dihexadec-9-enoyl-sn-glycerol 3-phosphate => 1,2-Diacyl-sn-glycerol (dihexadec-9-enoyl, n-C16:1) + Phosphate  (cytosol)
   Genes: LFDGHD_02169

84. Diacylglycerol kinase (n-C18:0)
   1,2-Diacyl-sn-glycerol (dioctadecanoyl, n-C18:0) + ATP => ADP + H+ + 1,2-dioctadecanoyl-sn-glycerol 3-phosphate  (cytosol)
   Genes: LFDGHD_02781

85. CDP-diacylglycerol synthetase (n-C18:0), EC 2.7.7.41
   CTP + H+ + 1,2-dioctadecanoyl-sn-glycerol 3-phosphate => CDP-1,2-dioctadecanoylglycerol + Diphosphate  (cytosol)
   Genes: LFDGHD_01725 or LFDGHD_04576

86. Phosphatidate phosphatase (n-C18:0)
   H2O + 1,2-dioctadecanoyl-sn-glycerol 3-phosphate => 1,2-Diacyl-sn-glycerol (dioctadecanoyl, n-C18:0) + Phosphate  (cytosol)
   Genes: LFDGHD_02169